Transport, Inner Membrane in Clostridium tyrobutyricum KCTC 5387
Subsystem of EMBL GEMs Clostridium tyrobutyricum KCTC 5387, a genome-scale metabolic model of Clostridium tyrobutyricum KCTC 5387. It holds 89 reactions and 47 genes.
The model file names no subsystems; reactions are grouped by the subsystem or pathway that their identifiers have in BiGG, VMH, KEGG or MetaCyc, so a group may be only a fragment of its pathway.

1. 1,2 diacylglycerol transport via flipping (periplasm to cytoplasm, n-C14:0) (12DGR140tipp)
   1,2-Diacyl-sn-glycerol (ditetradecanoyl, n-C14:0) [periplasm] => 1,2-Diacyl-sn-glycerol (ditetradecanoyl, n-C14:0) [cytosol]

2. 1,2 diacylglycerol transport via flipping (periplasm to cytoplasm, n-C16:0) (12DGR160tipp)
   1,2-Diacyl-sn-glycerol (dihexadecanoyl, n-C16:0) [periplasm] => 1,2-Diacyl-sn-glycerol (dihexadecanoyl, n-C16:0) [cytosol]

3. 1,2 diacylglycerol transport via flipping (periplasm to cytoplasm, n-C16:1) (12DGR161tipp)
   1,2-Diacyl-sn-glycerol (dihexadec-9-enoyl, n-C16:1) [periplasm] => 1,2-Diacyl-sn-glycerol (dihexadec-9-enoyl, n-C16:1) [cytosol]

4. 1,2 diacylglycerol transport via flipping (periplasm to cytoplasm, n-C18:1) (12DGR181tipp)
   1,2-Diacyl-sn-glycerol (dioctadec-11-enoyl, n-C18:1) [periplasm] => 1,2-Diacyl-sn-glycerol (dioctadec-11-enoyl, n-C18:1) [cytosol]

5. 2-Acyl-sn-glycero-3-phosphoethanolamine (n-C14:1) transporter via facilitated diffusion (periplasm) (2AGPE141tipp)
   2-Acyl-sn-glycero-3-phosphoethanolamine (n-C14:1) [periplasm] => 2-Acyl-sn-glycero-3-phosphoethanolamine (n-C14:1) [cytosol]

6. 2-Acyl-sn-glycero-3-phosphoglycerol (n-C14:0) transporter via facilitated diffusion (periplasm) (2AGPG140tipp)
   2-Acyl-sn-glycero-3-phosphoglycerol (n-C14:0) [periplasm] => 2-Acyl-sn-glycero-3-phosphoglycerol (n-C14:0) [cytosol]

7. 2-Acyl-sn-glycero-3-phosphoglycerol (n-C14:1) transporter via facilitated diffusion (periplasm) (2AGPG141tipp)
   2-Acyl-sn-glycero-3-phosphoglycerol (n-C14:1) [periplasm] => 2-Acyl-sn-glycero-3-phosphoglycerol (n-C14:1) [cytosol]

8. 2-Acyl-sn-glycero-3-phosphoglycerol (n-C18:1) transporter via facilitated diffusion (periplasm) (2AGPG181tipp)
   2-Acyl-sn-glycero-3-phosphoglycerol (n-C18:1) [periplasm] => 2-Acyl-sn-glycero-3-phosphoglycerol (n-C18:1) [cytosol]

9. 2DHGLCNkt tpp (2DHGLCNkt_tpp)
   H+ [periplasm] + 2-Dehydro-D-gluconate [periplasm] => H+ [cytosol] + 2-Dehydro-D-gluconate [cytosol]

10. H+/Isovalerate symport (periplasm) (3MBt2pp)
   H+ [periplasm] + 3-Methylbutanoic acid [periplasm] => H+ [cytosol] + 3-Methylbutanoic acid [cytosol]

11. 4-hydroxy-L-threonine transport (4HTHRtrpp)
   H+ [periplasm] + 4-Hydroxy-L-threonine [periplasm] <=> 4-Hydroxy-L-threonine [cytosol] + H+ [cytosol]

12. 5-Dehydro-D-gluconate transport via proton symport, reversible (periplasm) (5DGLCNt2rpp)
   5-Dehydro-D-gluconate [periplasm] + H+ [periplasm] <=> 5-Dehydro-D-gluconate [cytosol] + H+ [cytosol]
   Genes: CTK_RS07855 [WP_017751793_1]

13. Acetoacetate transport via proton symport  (periplasm) (ACACt2pp)
   Acetoacetate [periplasm] + H+ [periplasm] <=> Acetoacetate [cytosol] + H+ [cytosol]
   Genes: CTK_RS07895 [WP_017751801_1]

14. Adenine transport via proton symport (reversible) (periplasm) (ADEt2rpp)
   Adenine [periplasm] + H+ [periplasm] <=> Adenine [cytosol] + H+ [cytosol]
   Genes: WP_017751308.1

15. D-alanyl-D-alanine (DalaDala) transport via ABC system (periplasm) (ALAALAabcpp)
   ATP [cytosol] + H2O [cytosol] + D-Alanyl-D-alanine [periplasm] => ADP [cytosol] + D-Alanyl-D-alanine [cytosol] + H+ [cytosol] + Phosphate [cytosol]
   Genes: CTK_RS02500 [WP_017752254_1] and CTK_RS02490 [WP_017752256_1] and CTK_RS02485 [WP_017752257_1] and CTK_RS02480 [WP_017895837_1] and WP_035123176.1

16. Arsenite transporter via sodium antiport (periplasm) (ASO3t4pp)
   Arsenite [cytosol] + Sodium [periplasm] => Sodium [cytosol] + Arsenite [periplasm]
   Genes: arsB [WP_017895815_1]

17. Butyrate transport via proton symport, reversible (periplasm) (BUTt2rpp)
   Butyrate (n-C4:0) [periplasm] + H+ [periplasm] <=> Butyrate (n-C4:0) [cytosol] + H+ [cytosol]
   Genes: CTK_RS07895 [WP_017751801_1]

18. Calcium transport via ABC system (periplasm) (CA2abcpp), EC 3.6.3.8
   ATP [cytosol] + H2O [cytosol] + Calcium [periplasm] => ADP [cytosol] + Calcium [cytosol] + H+ [cytosol] + Phosphate [cytosol]
   Genes: CTK_RS11700 [WP_017894836_1]

19. CO2 transporter via diffusion (periplasm) (CO2tpp)
   CO2 [periplasm] <=> CO2 [cytosol]
   Genes: none (spontaneous)

20. Chromate transport via ABC system (periplasm) (CRO4abcpp)
   ATP [cytosol] + H2O [cytosol] + Chromate [periplasm] => ADP [cytosol] + H+ [cytosol] + Phosphate [cytosol] + Chromate [cytosol]
   Genes: cysW [WP_017751570_1] and CTK_RS07645 [WP_017751571_1] and cysT [WP_017895270_1] and CTK_RS07660 [WP_017895271_1]

21. Ethanesulfonate transport via ABC system (periplasm) (ETHSO3abcpp)
   ATP [cytosol] + H2O [cytosol] + Ethanesulfonate [periplasm] => ADP [cytosol] + Ethanesulfonate [cytosol] + H+ [cytosol] + Phosphate [cytosol]
   Genes: (CTK_RS06205 [WP_017751062_1] and CTK_RS06210 [WP_017751063_1] and WP_017751064.1) or (CTK_RS12255 [WP_017751160_1] and CTK_RS07220 [WP_017751326_1] and CTK_RS07170 [WP_017753364_1]) or (CTK_RS07745 [WP_017751551_1] and CTK_RS08095 [WP_017895406_1] and WP_023625178.1)

22. Ethanol reversible transport via diffusion (periplasm) (ETOHtrpp)
   Ethanol [periplasm] <=> Ethanol [cytosol]
   Genes: none (spontaneous)

23. Fatty-acid--CoA ligase (isobutanoate transport via vectoral Co-A coupling) (FACOAL40It2pp)
   ATP [cytosol] + CoA [cytosol] + H+ [periplasm] + Isobutyrate [periplasm] => AMP [cytosol] + H+ [cytosol] + Diphosphate [cytosol] + Isobutyryl-CoA [cytosol]
   Genes: CTK_RS03615 [WP_017750457_1]

24. Fatty-acid--CoA ligase (butanoate transport via vectoral Co-A coupling) (FACOAL40t2pp)
   ATP [cytosol] + CoA [cytosol] + Butyrate (n-C4:0) [periplasm] + H+ [periplasm] => AMP [cytosol] + Butanoyl-CoA [cytosol] + H+ [cytosol] + Diphosphate [cytosol]
   Genes: CTK_RS03615 [WP_017750457_1]

25. Fatty-acid--CoA ligase (isovalerate transport via vectoral Co-A coupling) (FACOAL50It2pp)
   ATP [cytosol] + CoA [cytosol] + H+ [periplasm] + 3-Methylbutanoic acid [periplasm] => AMP [cytosol] + H+ [cytosol] + Diphosphate [cytosol] + Isovaleryl-CoA [cytosol]
   Genes: CTK_RS03615 [WP_017750457_1]

26. Iron (II) transport via ABC system (GTP) (periplasm) (FE2Gabcpp)
   GTP [cytosol] + H2O [cytosol] + Fe2+ [periplasm] => Fe2+ [cytosol] + GDP [cytosol] + H+ [cytosol] + Phosphate [cytosol]
   Genes: ychF [WP_017750809_1]

27. Iron (III) transport via ABC system (GTP) (periplasm) (FE3Gabcpp)
   GTP [cytosol] + H2O [cytosol] + Fe3+ [periplasm] => Fe3+ [cytosol] + GDP [cytosol] + H+ [cytosol] + Phosphate [cytosol]
   Genes: ychF [WP_017750809_1]

28. Sn-glycerol-3-phosphoethanolamine transport via ABC system (periplasm) (G3PEabcpp)
   ATP [cytosol] + H2O [cytosol] + Sn-Glycero-3-phosphoethanolamine [periplasm] => ADP [cytosol] + Sn-Glycero-3-phosphoethanolamine [cytosol] + H+ [cytosol] + Phosphate [cytosol]

29. Sn-glycerol-3-phosphoglycerol transport via ABC system (periplasm) (G3PGabcpp)
   ATP [cytosol] + H2O [cytosol] + Glycerophosphoglycerol [periplasm] => ADP [cytosol] + Glycerophosphoglycerol [cytosol] + H+ [cytosol] + Phosphate [cytosol]

30. D-gluconate transport via proton symport, reversible (periplasm) (GLCNt2rpp)
   D-Gluconate [periplasm] + H+ [periplasm] <=> D-Gluconate [cytosol] + H+ [cytosol]
   Genes: CTK_RS07855 [WP_017751793_1]

31. D-glucuronate transport via proton symport, reversible (periplasm) (GLCURt2rpp)
   D-Glucuronate [periplasm] + H+ [periplasm] <=> D-Glucuronate [cytosol] + H+ [cytosol]

32. Glycerol-3-phosphate : phosphate antiporter (periplasm) (GLYC3Pt6pp)
   Phosphate [cytosol] + Glycerol 3-phosphate [periplasm] => Glycerol 3-phosphate [cytosol] + Phosphate [periplasm]

33. Glycerol transport via channel (periplasm) (GLYCtpp)
   Glycerol [cytosol] <=> Glycerol [periplasm]
   Genes: none (spontaneous)

34. H2O transport via diffusion (periplasm) (H2Otpp)
   H2O [periplasm] <=> H2O [cytosol]
   Genes: none (spontaneous)

35. Hydrogen transport diffusion (periplasm) (H2tpp)
   H2 [periplasm] <=> H2 [cytosol]
   Genes: none (spontaneous)

36. Hexanoate transport via proton symport, reversible (periplasm) (HEXt2rpp)
   H+ [periplasm] + Hexanoate (n-C6:0) [periplasm] <=> H+ [cytosol] + Hexanoate (n-C6:0) [cytosol]
   Genes: CTK_RS07895 [WP_017751801_1]

37. L-histidine transport via ABC system (periplasm) (HISabcpp), EC 3.6.3.21
   ATP [cytosol] + H2O [cytosol] + L-Histidine [periplasm] => ADP [cytosol] + H+ [cytosol] + L-Histidine [cytosol] + Phosphate [cytosol]
   Genes: CTK_RS01640 [WP_017752702_1] and CTK_RS01630 [WP_023625289_1]

38. Na+/myo-inositol symporter (periplasm) (INOSTt4pp)
   Myo-Inositol [periplasm] + Sodium [periplasm] => Myo-Inositol [cytosol] + Sodium [cytosol]
   Genes: CTK_RS04470 [WP_017752790_1]

39. Maltose transport via PEP:Pyr PTS (periplasm) (MALTptspp)
   Phosphoenolpyruvate [cytosol] + Maltose [periplasm] => Maltose 6'-phosphate [cytosol] + Pyruvate [cytosol]
   Genes: CTK_RS08440 [WP_017750584_1] and CTK_RS13550 [WP_017753266_1]

40. Melibiose transport in via antiport (periplasm) (MELIBt3ipp)
   Melibiose [cytosol] + H+ [periplasm] => H+ [cytosol] + Melibiose [periplasm]

41. Methanol reversible transport via diffusion (periplasm) (MEOHtrpp)
   Methanol [periplasm] <=> Methanol [cytosol]
   Genes: none (spontaneous)

42. Methanesulfonate transport via ABC system (periplasm) (MSO3abcpp)
   ATP [cytosol] + H2O [cytosol] + Methanesulfonate [periplasm] => ADP [cytosol] + H+ [cytosol] + Methanesulfonate [cytosol] + Phosphate [cytosol]
   Genes: (CTK_RS06205 [WP_017751062_1] and CTK_RS06210 [WP_017751063_1] and WP_017751064.1) or (CTK_RS12255 [WP_017751160_1] and CTK_RS07220 [WP_017751326_1] and CTK_RS07170 [WP_017753364_1]) or (CTK_RS07745 [WP_017751551_1] and CTK_RS08095 [WP_017895406_1] and WP_023625178.1)

43. Oxalate:Formate antiporter (periplasm) (OXFOt4pp)
   Formate [cytosol] + Oxalate [periplasm] <=> Oxalate [cytosol] + Formate [periplasm]
   Genes: WP_017895327.1

44. Phosphatidate transport via ABC system (n-C12:0, periplasm) (PA120abcpp)
   ATP [cytosol] + H2O [cytosol] + 1,2-didodecanoyl-sn-glycerol 3-phosphate [cytosol] => ADP [cytosol] + H+ [cytosol] + Phosphate [cytosol] + 1,2-didodecanoyl-sn-glycerol 3-phosphate [periplasm]
   Genes: CTK_RS06835 [WP_017894528_1] or CTK_RS02915 [WP_017895147_1]

45. Phosphatidate transport via ABC system (n-C14:0, periplasm) (PA140abcpp)
   ATP [cytosol] + H2O [cytosol] + 1,2-ditetradecanoyl-sn-glycerol 3-phosphate [cytosol] => ADP [cytosol] + H+ [cytosol] + Phosphate [cytosol] + 1,2-ditetradecanoyl-sn-glycerol 3-phosphate [periplasm]
   Genes: CTK_RS06835 [WP_017894528_1] or CTK_RS02915 [WP_017895147_1]

46. Phosphatidate transport via ABC system (n-C16:0, periplasm) (PA160abcpp)
   ATP [cytosol] + H2O [cytosol] + 1,2-dihexadecanoyl-sn-glycerol 3-phosphate [cytosol] => ADP [cytosol] + H+ [cytosol] + Phosphate [cytosol] + 1,2-dihexadecanoyl-sn-glycerol 3-phosphate [periplasm]
   Genes: CTK_RS06835 [WP_017894528_1] or CTK_RS02915 [WP_017895147_1]

47. Phosphatidate transport via ABC system (n-C16:1, periplasm) (PA161abcpp)
   ATP [cytosol] + H2O [cytosol] + 1,2-dihexadec-9-enoyl-sn-glycerol 3-phosphate [cytosol] => ADP [cytosol] + H+ [cytosol] + Phosphate [cytosol] + 1,2-dihexadec-9-enoyl-sn-glycerol 3-phosphate [periplasm]
   Genes: CTK_RS06835 [WP_017894528_1] or CTK_RS02915 [WP_017895147_1]

48. Phosphatidate transport via ABC system (n-C18:0, periplasm) (PA180abcpp)
   ATP [cytosol] + H2O [cytosol] + 1,2-dioctadecanoyl-sn-glycerol 3-phosphate [cytosol] => ADP [cytosol] + H+ [cytosol] + Phosphate [cytosol] + 1,2-dioctadecanoyl-sn-glycerol 3-phosphate [periplasm]
   Genes: CTK_RS06835 [WP_017894528_1] or CTK_RS02915 [WP_017895147_1]

49. Phosphatidate transport via ABC system (n-C18:1, periplasm) (PA181abcpp)
   ATP [cytosol] + H2O [cytosol] + 1,2-dioctadec-11-enoyl-sn-glycerol 3-phosphate [cytosol] => ADP [cytosol] + H+ [cytosol] + Phosphate [cytosol] + 1,2-dioctadec-11-enoyl-sn-glycerol 3-phosphate [periplasm]
   Genes: CTK_RS06835 [WP_017894528_1] or CTK_RS02915 [WP_017895147_1]

50. Phosphatidylethanolamine transport via ABC system (n-C12:0, periplasm) (PE120abcpp)
   ATP [cytosol] + H2O [cytosol] + Phosphatidylethanolamine (didodecanoyl, n-C12:0) [cytosol] => ADP [cytosol] + H+ [cytosol] + Phosphate [cytosol] + Phosphatidylethanolamine (didodecanoyl, n-C12:0) [periplasm]
   Genes: CTK_RS06835 [WP_017894528_1] or CTK_RS06830 [WP_017894529_1] or CTK_RS02915 [WP_017895147_1]

51. Phosphatidylethanolamine transport via ABC system (n-C14:0, periplasm) (PE140abcpp)
   ATP [cytosol] + H2O [cytosol] + Phosphatidylethanolamine (ditetradecanoyl, n-C14:0) [cytosol] => ADP [cytosol] + H+ [cytosol] + Phosphate [cytosol] + Phosphatidylethanolamine (ditetradecanoyl, n-C14:0) [periplasm]
   Genes: CTK_RS06835 [WP_017894528_1] or CTK_RS02915 [WP_017895147_1]

52. Phosphatidylethanolamine transport via ABC system (n-C14:1, periplasm) (PE141abcpp)
   ATP [cytosol] + H2O [cytosol] + Phosphatidylethanolamine (ditetradec-7-enoyl, n-C14:1) [cytosol] => ADP [cytosol] + H+ [cytosol] + Phosphate [cytosol] + Phosphatidylethanolamine (ditetradec-7-enoyl, n-C14:1) [periplasm]
   Genes: CTK_RS06835 [WP_017894528_1] or CTK_RS02915 [WP_017895147_1]

53. Phosphatidylethanolamine transport via ABC system (n-C16:0, periplasm) (PE160abcpp)
   ATP [cytosol] + H2O [cytosol] + Phosphatidylethanolamine (dihexadecanoyl, n-C16:0) [cytosol] => ADP [cytosol] + H+ [cytosol] + Phosphate [cytosol] + Phosphatidylethanolamine (dihexadecanoyl, n-C16:0) [periplasm]
   Genes: CTK_RS06835 [WP_017894528_1] or CTK_RS06830 [WP_017894529_1] or CTK_RS02915 [WP_017895147_1]

54. Phosphatidylethanolamine transport via ABC system (n-C16:1, periplasm) (PE161abcpp)
   ATP [cytosol] + H2O [cytosol] + Phosphatidylethanolamine (dihexadec-9enoyl, n-C16:1) [cytosol] => ADP [cytosol] + H+ [cytosol] + Phosphate [cytosol] + Phosphatidylethanolamine (dihexadec-9enoyl, n-C16:1) [periplasm]
   Genes: CTK_RS06835 [WP_017894528_1] or CTK_RS06830 [WP_017894529_1] or CTK_RS02915 [WP_017895147_1]

55. Phosphatidylethanolamine transport via ABC system (n-C18:0, periplasm) (PE180abcpp)
   ATP [cytosol] + H2O [cytosol] + Phosphatidylethanolamine (dioctadecanoyl, n-C18:0) [cytosol] => ADP [cytosol] + H+ [cytosol] + Phosphate [cytosol] + Phosphatidylethanolamine (dioctadecanoyl, n-C18:0) [periplasm]
   Genes: CTK_RS06835 [WP_017894528_1] or CTK_RS06830 [WP_017894529_1] or CTK_RS02915 [WP_017895147_1]

56. Phosphatidylethanolamine transport via ABC system (n-C18:1, periplasm) (PE181abcpp)
   ATP [cytosol] + H2O [cytosol] + Phosphatidylethanolamine (dioctadec-11-enoyl, n-C18:1) [cytosol] => ADP [cytosol] + H+ [cytosol] + Phosphate [cytosol] + Phosphatidylethanolamine (dioctadec-11-enoyl, n-C18:1) [periplasm]
   Genes: CTK_RS06835 [WP_017894528_1] or CTK_RS06830 [WP_017894529_1] or CTK_RS02915 [WP_017895147_1]

57. Phosphatidylglycerol transport via ABC system (n-C12:0, periplasm) (PG120abcpp)
   ATP [cytosol] + H2O [cytosol] + Phosphatidylglycerol (didodecanoyl, n-C12:0) [cytosol] => ADP [cytosol] + H+ [cytosol] + Phosphate [cytosol] + Phosphatidylglycerol (didodecanoyl, n-C12:0) [periplasm]
   Genes: CTK_RS06835 [WP_017894528_1] or CTK_RS02915 [WP_017895147_1]

58. Phosphatidylglycerol transport via ABC system (n-C14:0, periplasm) (PG140abcpp)
   ATP [cytosol] + H2O [cytosol] + Phosphatidylglycerol (ditetradecanoyl, n-C14:0) [cytosol] => ADP [cytosol] + H+ [cytosol] + Phosphate [cytosol] + Phosphatidylglycerol (ditetradecanoyl, n-C14:0) [periplasm]
   Genes: CTK_RS06835 [WP_017894528_1] or CTK_RS02915 [WP_017895147_1]

59. Phosphatidylglycerol transport via ABC system (n-C14:1, periplasm) (PG141abcpp)
   ATP [cytosol] + H2O [cytosol] + Phosphatidylglycerol (ditetradec-7-enoyl, n-C14:1) [cytosol] => ADP [cytosol] + H+ [cytosol] + Phosphate [cytosol] + Phosphatidylglycerol (ditetradec-7-enoyl, n-C14:1) [periplasm]
   Genes: CTK_RS06835 [WP_017894528_1] or CTK_RS02915 [WP_017895147_1]

60. Phosphatidylglycerol transport via ABC system (n-C16:0, periplasm) (PG160abcpp)
   ATP [cytosol] + H2O [cytosol] + Phosphatidylglycerol (dihexadecanoyl, n-C16:0) [cytosol] => ADP [cytosol] + H+ [cytosol] + Phosphate [cytosol] + Phosphatidylglycerol (dihexadecanoyl, n-C16:0) [periplasm]
   Genes: CTK_RS06835 [WP_017894528_1] or CTK_RS02915 [WP_017895147_1]

61. Phosphatidylglycerol transport via ABC system (n-C16:1, periplasm) (PG161abcpp)
   ATP [cytosol] + H2O [cytosol] + Phosphatidylglycerol (dihexadec-9-enoyl, n-C16:1) [cytosol] => ADP [cytosol] + H+ [cytosol] + Phosphate [cytosol] + Phosphatidylglycerol (dihexadec-9-enoyl, n-C16:1) [periplasm]
   Genes: CTK_RS06835 [WP_017894528_1] or CTK_RS02915 [WP_017895147_1]

62. Phosphatidylglycerol transport via ABC system (n-C18:1, periplasm) (PG181abcpp)
   ATP [cytosol] + H2O [cytosol] + Phosphatidylglycerol (dioctadec-11-enoyl, n-C18:1) [cytosol] => ADP [cytosol] + H+ [cytosol] + Phosphate [cytosol] + Phosphatidylglycerol (dioctadec-11-enoyl, n-C18:1) [periplasm]
   Genes: CTK_RS06835 [WP_017894528_1] or CTK_RS02915 [WP_017895147_1]

63. Phosphatidylglycerophosphate transport via ABC system (n-C12:0, periplasm) (PGP120abcpp)
   ATP [cytosol] + H2O [cytosol] + Phosphatidylglycerophosphate (didodecanoyl, n-C12:0) [cytosol] => ADP [cytosol] + H+ [cytosol] + Phosphate [cytosol] + Phosphatidylglycerophosphate (didodecanoyl, n-C12:0) [periplasm]
   Genes: CTK_RS06835 [WP_017894528_1] or CTK_RS06830 [WP_017894529_1] or CTK_RS02915 [WP_017895147_1]

64. Phosphatidylglycerophosphate transport via ABC system (n-C14:0, periplasm) (PGP140abcpp)
   ATP [cytosol] + H2O [cytosol] + Phosphatidylglycerophosphate (ditetradecanoyl, n-C14:0) [cytosol] => ADP [cytosol] + H+ [cytosol] + Phosphate [cytosol] + Phosphatidylglycerophosphate (ditetradecanoyl, n-C14:0) [periplasm]
   Genes: CTK_RS06835 [WP_017894528_1] or CTK_RS02915 [WP_017895147_1]

65. Phosphatidylglycerophosphate transport via ABC system (n-C16:0, periplasm) (PGP160abcpp)
   ATP [cytosol] + H2O [cytosol] + Phosphatidylglycerophosphate (dihexadecanoyl, n-C16:0) [cytosol] => ADP [cytosol] + H+ [cytosol] + Phosphate [cytosol] + Phosphatidylglycerophosphate (dihexadecanoyl, n-C16:0) [periplasm]
   Genes: CTK_RS06835 [WP_017894528_1] or CTK_RS06830 [WP_017894529_1] or CTK_RS02915 [WP_017895147_1]

66. Phosphatidylglycerophosphate transport via ABC system (n-C16:1, periplasm) (PGP161abcpp)
   ATP [cytosol] + H2O [cytosol] + Phosphatidylglycerophosphate (dihexadec-9-enoyl, n-C16:1) [cytosol] => ADP [cytosol] + H+ [cytosol] + Phosphate [cytosol] + Phosphatidylglycerophosphate (dihexadec-9-enoyl, n-C16:1) [periplasm]
   Genes: CTK_RS06835 [WP_017894528_1] or CTK_RS06830 [WP_017894529_1] or CTK_RS02915 [WP_017895147_1]

67. Phosphatidylglycerophosphate transport via ABC system (n-C18:1, periplasm) (PGP181abcpp)
   ATP [cytosol] + H2O [cytosol] + Phosphatidylglycerophosphate (dioctadec-11-enoyl, n-C18:1) [cytosol] => ADP [cytosol] + H+ [cytosol] + Phosphate [cytosol] + Phosphatidylglycerophosphate (dioctadec-11-enoyl, n-C18:1) [periplasm]
   Genes: CTK_RS06835 [WP_017894528_1] or CTK_RS06830 [WP_017894529_1] or CTK_RS02915 [WP_017895147_1]

68. H+/Propionate symporter (periplasm) (PPAt2pp)
   H+ [periplasm] + Propionate (n-C3:0) [periplasm] => H+ [cytosol] + Propionate (n-C3:0) [cytosol]

69. Putrescine transport via ABC system (periplasm) (PTRCabcpp), EC 3.6.3.31
   ATP [cytosol] + H2O [cytosol] + Putrescine [periplasm] => ADP [cytosol] + H+ [cytosol] + Phosphate [cytosol] + Putrescine [cytosol]
   Genes: CTK_RS13735 [WP_017895548_1] or (CTK_RS13725 [WP_017753037_1] and CTK_RS13720 [WP_017753038_1] and CTK_RS13735 [WP_017895548_1] and CTK_RS13730 [WP_017895549_1])

70. Putrescine/ornithine antiporter (periplasm) (PTRCORNt7pp)
   Ornithine [cytosol] + Putrescine [periplasm] <=> Putrescine [cytosol] + Ornithine [periplasm]

71. D-ribose transport via ABC system (periplasm) (RIBabcpp), EC 3.6.3.17
   ATP [cytosol] + H2O [cytosol] + D-Ribose [periplasm] => ADP [cytosol] + H+ [cytosol] + Phosphate [cytosol] + D-Ribose [cytosol]
   Genes: WP_035123093.1

72. Sulfite transport via ABC system (periplasm) (SO3abcpp)
   ATP [cytosol] + H2O [cytosol] + Sulfite [periplasm] => ADP [cytosol] + H+ [cytosol] + Phosphate [cytosol] + Sulfite [cytosol]
   Genes: cysW [WP_017751570_1] and CTK_RS07645 [WP_017751571_1] and cysT [WP_017895270_1] and CTK_RS07660 [WP_017895271_1]

73. UHBZ1t LPAREN pp RPAREN (UHBZ1t_pp)
   H+ [periplasm] + 4-Hydroxybenzoate [periplasm] <=> 4-Hydroxybenzoate [cytosol] + H+ [cytosol]

74. L-xylulose transport in via proton symport (periplasm) (XYLUt2pp)
   H+ [periplasm] + L-Xylulose [periplasm] => H+ [cytosol] + L-Xylulose [cytosol]

75. L-arginine transport via ABC system (periplasm) (ARGabcpp), EC 3.6.3.21
   ATP [cytosol] + H2O [cytosol] + L-Arginine [periplasm] => ADP [cytosol] + L-Arginine [cytosol] + H+ [cytosol] + Phosphate [cytosol]
   Genes: CTK_RS01640 [WP_017752702_1] and CTK_RS01630 [WP_023625289_1]

76. Arginine/agmatine antiport (periplasm) (ARGAGMt7pp)
   Agmatine [cytosol] + L-Arginine [periplasm] <=> L-Arginine [cytosol] + Agmatine [periplasm]

77. L-arginine transport out via proton antiport (cytoplasm to periplasm) (ARGt3pp)
   L-Arginine [cytosol] + H+ [periplasm] => H+ [cytosol] + L-Arginine [periplasm]
   Genes: CTK_RS01915 [WP_017895017_1]

78. Arsenate reversible transport via symport (periplasm) (ASO4rt2rpp)
   H+ [periplasm] + Arsenate [periplasm] <=> Arsenate [cytosol] + H+ [cytosol]

79. Arsenate transporter via sodium antiport (periplasm) (ASO4t4pp)
   Arsenate [cytosol] + Sodium [periplasm] => Sodium [cytosol] + Arsenate [periplasm]
   Genes: arsB [WP_017895815_1]

80. L-cysteine uptake via ABC system (periplasm) (CYSabcpp), EC 3.6.3.21
   ATP [cytosol] + H2O [cytosol] + L-Cysteine [periplasm] => ADP [cytosol] + L-Cysteine [cytosol] + H+ [cytosol] + Phosphate [cytosol]
   Genes: CTK_RS03250 [WP_017751517_1] and ehuC [WP_017895927_1] and CTK_RS01625 [WP_027103770_1]

81. L-cysteine export via facilitated transport (CYStpp)
   L-Cysteine [cytosol] => L-Cysteine [periplasm]
   Genes: CTK_RS07010 [WP_017753340_1]

82. D-arabinose transport via proton symport (periplasm) (DARBt2rpp)
   H+ [periplasm] + D Arabinose [periplasm] => H+ [cytosol] + D Arabinose [cytosol]

83. D-arabinose transport via proton antiport (periplasm) (DARBt3ipp)
   H+ [periplasm] + D Arabinose [cytosol] => H+ [cytosol] + D Arabinose [periplasm]
   Genes: CTK_RS06360 [WP_017894577_1]

84. Glutathione export via ABC system (cytoplasm to periplasm) (GTHRDabc2pp)
   ATP [cytosol] + Reduced glutathione [cytosol] + H2O [cytosol] => ADP [cytosol] + H+ [cytosol] + Phosphate [cytosol] + Reduced glutathione [periplasm]
   Genes: CTK_RS03450 [WP_017894821_1]

85. Reduced glutathione via ABC system (periplasm) (GTHRDabcpp)
   ATP [cytosol] + H2O [cytosol] + Reduced glutathione [periplasm] => ADP [cytosol] + Reduced glutathione [cytosol] + H+ [cytosol] + Phosphate [cytosol]

86. L-lysine transport via ABC system (periplasm) (LYSabcpp), EC 3.6.3.21
   ATP [cytosol] + H2O [cytosol] + L-Lysine [periplasm] => ADP [cytosol] + H+ [cytosol] + L-Lysine [cytosol] + Phosphate [cytosol]
   Genes: CTK_RS01640 [WP_017752702_1] and CTK_RS01630 [WP_023625289_1]

87. L-lysine transport out via proton antiport (cytoplasm to periplasm) (LYSt3pp)
   L-Lysine [cytosol] + H+ [periplasm] => H+ [cytosol] + L-Lysine [periplasm]
   Genes: CTK_RS01915 [WP_017895017_1]

88. Spermidine transport via ABC system (periplasm) (SPMDabcpp), EC 3.6.3.31
   ATP [cytosol] + H2O [cytosol] + Spermidine [periplasm] => ADP [cytosol] + H+ [cytosol] + Phosphate [cytosol] + Spermidine [cytosol]
   Genes: CTK_RS13725 [WP_017753037_1] and CTK_RS13720 [WP_017753038_1] and CTK_RS13735 [WP_017895548_1] and CTK_RS13730 [WP_017895549_1]

89. Spermidine transport out via proton antiport (periplasm) (SPMDt3pp)
   Spermidine [cytosol] + H+ [periplasm] => H+ [cytosol] + Spermidine [periplasm]
   Genes: CTK_RS08110 [WP_017751844_1]

Genes: CTK_RS07855, CTK_RS07895, WP_017751308.1, CTK_RS02500, CTK_RS02490, CTK_RS02485, CTK_RS02480, WP_035123176.1, CTK_RS01640, CTK_RS01630, CTK_RS01915, arsB, CTK_RS11700, cysW, CTK_RS07645, cysT, CTK_RS07660, CTK_RS03250, ehuC, CTK_RS01625, CTK_RS07010, CTK_RS06360, CTK_RS06205, CTK_RS06210, WP_017751064.1, CTK_RS12255, CTK_RS07220, CTK_RS07170, CTK_RS07745, CTK_RS08095, WP_023625178.1, CTK_RS03615, ychF, CTK_RS03450, CTK_RS04470, CTK_RS08440, CTK_RS13550, WP_017895327.1, CTK_RS06835, CTK_RS02915, CTK_RS06830, CTK_RS13735, CTK_RS13725, CTK_RS13720, CTK_RS13730, WP_035123093.1, CTK_RS08110